One subsystem of AGORA2 Campylobacter jejuni subsp jejuni LMG 23218, a genome-scale metabolic model of Campylobacter jejuni subsp jejuni LMG 23218, version 2.01: 8 reactions and 9 genes.

1. Formate Dehydrogenase, EC 1.2.1.2
   Formate + NAD+ => CO2 + NADH  (cytosol)
   Genes: CJE102_RS05575
   Rhea 15988; KEGG R00519; MetaNetX MNXR99475

2. Formamide hydro-lyase
   Formamide <=> hydrogen cyanide + H2O  (cytosol)
   Genes: CJE102_RS08365 or CJE102_RS08370

3. Glycolaldehyde Dehydrogenase, EC 1.2.1.21
   glycolaldehyde + H2O + NAD+ => glycolate + 2 H+ + NADH  (cytosol)
   Genes: CJE102_RS08335
   Rhea 20004; KEGG R01333; MetaNetX MNXR100060

4. Glycolate oxidase, EC 1.1.3.15
   glycolate + O2 => glyoxylate + Hydrogen peroxide  (cytosol)
   Genes: CJE102_RS07850
   Rhea 25314; KEGG R00475; MetaNetX MNXR100338

5. Glyoxylate Oxidase
   glyoxylate + H2O + NAD+ => 2 H+ + NADH + oxalate(2-)  (cytosol)
   Genes: WP_002871645.1
   MetaNetX MNXR100304

6. Glyoxylate:NADP+ oxidoreductase (CoA-oxalylating)
   CoA + glyoxylate + NADP+ <=> NADPH + oxalyl-CoA  (cytosol)
   Genes: WP_002803271.1 or WP_002871852.1

7. Glycoaldehyde:CO2 ligase, EC 4.1.1.40
   CO2 + glycolaldehyde => H+ + 3-hydroxypyruvate  (cytosol)
   Genes: CJE102_RS02050
   MetaNetX MNXR3013

8. (S)-2-Hydroxy-acid:oxygen 2-oxidoreductase
   O2 + (S)-2-Hydroxy acid <=> 2-Oxocarboxylate + Hydrogen peroxide  (cytosol)
   Genes: CJE102_RS07850

Genes: CJE102_RS05575, CJE102_RS08365, CJE102_RS08370, CJE102_RS08335, CJE102_RS02050, WP_002871645.1, WP_002803271.1, WP_002871852.1, CJE102_RS07850

Subsystem: Glyoxylate and dicarboxylate metabolism